Histidine metabolism in Acinetobacter baumannii AB TG2030
Subsystem of AGORA2 Acinetobacter baumannii AB TG2030, a genome-scale metabolic model of Acinetobacter baumannii AB TG2030, version 2.01. It holds 17 reactions and 20 genes.

- ATP + 5-Phospho-alpha-D-ribose 1-diphosphate => Diphosphate + 1-(5-Phosphoribosyl)-ATP in the cytosol. ATP phosphoribosyltransferase (EC 2.4.2.17), encoded by 1221279.3.2741_1.peg or 1221279.3.921_2.peg.
- H2O + 1-(5-Phosphoribosyl)-ATP => H+ + Diphosphate + 1-(5-Phosphoribosyl)-AMP in the cytosol. phosphoribosyl-ATP pyrophosphatase (EC 3.6.1.31), encoded by 1221279.3.1277_5_4.peg.
- H2O + 1-(5-Phosphoribosyl)-AMP => 1-(5-Phosphoribosyl)-5-[(5-phosphoribosylamino)methylideneamino]imidazole-4-carboxamide in the cytosol. phosphoribosyl-AMP cyclohydrolase (EC 3.5.4.19), encoded by 1221279.3.1277_5_4.peg.
- 1-(5-Phosphoribosyl)-5-[(5-phosphoribosylamino)methylideneamino]imidazole-4-carboxamide <=> 5-[(5-phospho-1-deoxyribulos-1-ylamino)methylideneamino]-1-(5-phosphoribosyl)imidazole-4-carboxamide in the cytosol. 1-(5-phosphoribosyl)-5-[(5-phosphoribosylamino)methylideneamino)imidazole-4-carboxamide isomerase (EC 5.3.1.16), encoded by 1221279.3.2401_6.peg.
- L-glutamine + 5-[(5-phospho-1-deoxyribulos-1-ylamino)methylideneamino]-1-(5-phosphoribosyl)imidazole-4-carboxamide => 5-Amino-1-(5-Phospho-D-ribosyl)imidazole-4-carboxamide + D-erythro-1-(Imidazol-4-yl)glycerol 3-phosphate + L-glutamate + H+ in the cytosol. Imidazole-glycerol-3-phosphate synthase (EC 2.4.2.-), encoded by 1221279.3.2404_7.peg.
- D-erythro-1-(Imidazol-4-yl)glycerol 3-phosphate => H2O + 3-(Imidazol-4-yl)-2-oxopropyl phosphate in the cytosol. imidazoleglycerol-phosphate dehydratase (EC 4.2.1.19), encoded by 1221279.3.2405_8.peg.
- 2-Oxoglutarate + L-Histidinol phosphate <=> L-glutamate + 3-(Imidazol-4-yl)-2-oxopropyl phosphate in the cytosol. Histidinol-phosphate aminotransferase (EC 2.6.1.9), encoded by 1221279.3.2739_9.peg.
- H2O + L-Histidinol phosphate => L-Histidinol + phosphate in the cytosol. histidinol-phosphatase (EC 3.1.3.15), no gene assigned.
- H2O + L-Histidinol + 2 NAD+ => 3 H+ + L-histidine + 2 NADH in the cytosol. histidinol dehydrogenase (EC 1.1.1.23), encoded by 1221279.3.2740_15.peg.
- L-histidine => Ammonium + Urocanate in the cytosol. Histidase (EC 4.3.1.3), encoded by B776_RS0118440.
- H2O + Urocanate => 4-Imidazolone-5-propanoate in the cytosol. Urocanase (EC 4.2.1.49), encoded by B776_RS0118435.
- 4-Imidazolone-5-propanoate + H2O => N-Formimidoyl-L-glutamate + H+ in the cytosol. Imidazolonepropionase (EC 3.5.2.7), encoded by B776_RS0118450.
- N-Formimidoyl-L-glutamate + H2O + H+ => Formamide + L-glutamate in the cytosol. formimidoylglutamase (EC 3.5.3.8), encoded by B776_RS0118455.
- L-Histidinol + NAD+ <=> H+ + L-Histidinal + NADH in the cytosol. L-histidinol:NAD+ oxidoreductase, encoded by B776_RS0114310.
- H2O + L-Histidinal + NAD+ => 2 H+ + L-histidine + NADH in the cytosol. L-histidinal:NAD+ oxidoreductase, encoded by B776_RS0114310.
- H2O + imidazole-4-acetaldehyde + NAD+ => 2 H+ + imidazol-4-ylacetate + NADH in the cytosol. Imidazole Acetaldeyde Dehydrogenase (EC 1.2.1.3), encoded by B776_RS0100175 or B776_RS0117960 or B776_RS0108905 or B776_RS0101140 or B776_RS0108185.
- H2O + Indole-3-acetamide => indole-3-acetate + Ammonium in the cytosol. iad[c] amidohydrolase (EC 3.5.1.4), encoded by B776_RS0104970 or B776_RS0117665.